# Biotin-Carboxyl Carrier Protein Assembly (SMP0362134)

Organism: Escherichia coli O55:H7 str. CB9615
Category: Metabolite Pathway / Metabolic
Propagated by homology from SMP0002079

## Summary
The assembly of a biotin-carboxyl carrier protein starts with a biotin carboxyl carrier protein monomer interacting with an ATP, and a biotin through a biotin -acetyl-coa-carboxylase ligase resulting in the release of a hydrogen ion, an AMP, a diphosphate and a biotynylated BCCP monomer. The latter compound reacts spontaneously to create a biotinylated BCCP dimer. This compound in turn reacts with a hydrogen carbonate and an ATP driven biotin carboxylase resulting in the release of ADP, a hydrogen Ion , a phosphate and a carboxylated biotinylated BCCP dimer. This complex can be degraded by reacting with water, an acetyl0CoA, and an ATP driven acetyl-CoA carboxyltransferase resulting in the release of a hydrogen ion, a phosphate, an ADP, a malonyl-CoA and a biotynylated BCCP dimer

## References
PMID 3899863, PMID 3536662, PMID 8265357, PMID 3040739, PMID 3040734, PMID 9205837, PMID 1355089, PMID 9339543, PMID 9278503, PMID 1682920, PMID 1370469, PMID 2660106, PMID 2575489